NP_bin_29_pep (JianfengLiu1/Biohydrogen_GEMs_iMeta): Cofactor and Prosthetic Group Metabolism
Organism: an organism or community that the file does not name
11 reactions and 5 genes.
The model file names no subsystems; reactions are grouped by the subsystem or pathway that their identifiers have in BiGG, VMH, KEGG or MetaCyc, so a group may be only a fragment of its pathway.

1. 4-(cytidine 5'-diphospho)-2-C-methyl-D-erythritol kinase
   4-(cytidine 5'-diphospho)-2-C-methyl-D-erythritol + ATP → 2-phospho-4-(cytidine 5'-diphospho)-2-C-methyl-D-erythritol + ADP + H+  (cytosol)

2. Lipoate-ATP adenylate transferase
   ATP + H+ + Lipoate → Lipoyl-AMP + Diphosphate  (cytosol)
   Genes: NP_bin_29_GM000495

3. Nucleotide phosphatase
   Nicotinate D-ribonucleoside + Phosphate ⇌ Nicotinate + Alpha-D-Ribose 1-phosphate + H+  (cytosol)
   Genes: NP_bin_29_GM000510

4. Purine-nucleoside phosphorylase
   Phosphate + N Ribosylnicotinamide ⇌ Nicotinamide + Alpha-D-Ribose 1-phosphate + H+  (cytosol)
   Genes: NP_bin_29_GM000510

5. Hydrogen peroxide reductase (thioredoxin), EC 1.11.1.15, 1.11.1.16
   Hydrogen peroxide + Reduced thioredoxin → 2 H2O + Oxidized thioredoxin  (cytosol)
   Genes: NP_bin_29_GM000360

6. Pantothenate synthase
   Beta-Alanine + ATP + (R)-Pantoate → (R)-Pantothenate + AMP + Diphosphate  (cytosol)

7. Pantothenate kinase
   ATP + (R)-Pantothenate → D-4'-Phosphopantothenate + ADP  (cytosol)

8. 6-hydroxymethyl-dihydropterin pyrophosphokinase
   6-hydroxymethyl dihydropterin + ATP → 6-hydroxymethyl-dihydropterin pyrophosphate + AMP  (cytosol)

9. Glycine-cleavage complex
   GcvH N6-(lipoyl)lysine + Glycine + H+ → CO2 + S-Aminomethyldihydrolipoylprotein (gcvH)  (cytosol)
   Genes: NP_bin_29_GM000408

10. Glycine cleavage complex
   S-Aminomethyldihydrolipoylprotein (gcvH) + 5,6,7,8-Tetrahydrofolate → Dihydrolipolprotein (gcvH) + 5,10-Methylenetetrahydrofolate + Ammonium  (cytosol)
   Genes: NP_bin_29_GM000407 and NP_bin_29_GM000408

11. Glycine-cleavage complex
   Dihydrolipolprotein (gcvH) + NAD+ ⇌ GcvH N6-(lipoyl)lysine + H+ + NADH  (cytosol)
   Genes: NP_bin_29_GM000408